Pathway: Metabolic pathways - Prevotella sp. oral taxon 299 (part 1 of 4)
KEGG pathway pro01100
Organism: Prevotella sp. oral taxon 299 (Prokaryotes > Bacteria > Bacteroidota > Prevotella)
Derived from the reference map by orthology, which does not show that the pathway is active here.
Class: Pathway map

Fatty acid biosynthesis, elongation (module M00083, complete in this genome)
(1) Acetyl-[acyl-carrier protein] + Malonyl-[acyl-carrier protein] <=> Acetoacetyl-[acp]. Acetyl-[acyl-carrier protein] + Malonyl-[acyl-carrier protein] <=> Acetoacetyl-[acp] + CO2 + Acyl-carrier protein (R04355, EC 2.3.1.179). Catalysed by 3-oxoacyl-[acyl-carrier-protein] synthase II: HMPREF0669_00906.
(2) Acetoacetyl-[acp] <=> (3R)-3-Hydroxybutanoyl-[acyl-carrier protein]. (3R)-3-Hydroxybutanoyl-[acyl-carrier protein] + NADP+ <=> Acetoacetyl-[acp] + NADPH + H+ (R04533, EC 1.1.1.100). Catalysed by 3-oxoacyl-[acyl-carrier protein] reductase: HMPREF0669_00317.
(3) (3R)-3-Hydroxybutanoyl-[acyl-carrier protein] <=> But-2-enoyl-[acyl-carrier protein]. (3R)-3-Hydroxybutanoyl-[acyl-carrier protein] <=> But-2-enoyl-[acyl-carrier protein] + H2O (R04428, EC 4.2.1.59). Catalysed by UDP-3-O-[3-hydroxymyristoyl] N-acetylglucosamine deacetylase / 3-hydroxyacyl-[acyl-carrier-protein] dehydratase: HMPREF0669_00493.
(4) But-2-enoyl-[acyl-carrier protein] <=> Butyryl-[acp]. Butyryl-[acp] + NAD+ <=> But-2-enoyl-[acyl-carrier protein] + NADH + H+ (R04429, EC 1.3.1.9). Catalysed by enoyl-[acyl-carrier protein] reductase I: HMPREF0669_01720. Alternatively: Butyryl-[acp] + NADP+ <=> But-2-enoyl-[acyl-carrier protein] + NADPH + H+ (R04430, EC 1.3.1.10). Catalysed by enoyl-[acyl-carrier protein] reductase I: HMPREF0669_01720.
(5) Butyryl-[acp] + Malonyl-[acyl-carrier protein] <=> 3-Oxohexanoyl-[acp]. Butyryl-[acp] + Malonyl-[acyl-carrier protein] <=> 3-Oxohexanoyl-[acp] + CO2 + Acyl-carrier protein (R04952, EC 2.3.1.179). Catalysed by 3-oxoacyl-[acyl-carrier-protein] synthase II: HMPREF0669_00906.
(6) 3-Oxohexanoyl-[acp] <=> (3R)-3-Hydroxyhexanoyl-[acyl-carrier protein]. (3R)-3-Hydroxyhexanoyl-[acyl-carrier protein] + NADP+ <=> 3-Oxohexanoyl-[acp] + NADPH + H+ (R04953, EC 1.1.1.100). Catalysed by 3-oxoacyl-[acyl-carrier protein] reductase: HMPREF0669_00317.
(7) (3R)-3-Hydroxyhexanoyl-[acyl-carrier protein] <=> trans-Hex-2-enoyl-[acp]. (3R)-3-Hydroxyhexanoyl-[acyl-carrier protein] <=> trans-Hex-2-enoyl-[acp] + H2O (R04954, EC 4.2.1.59). Catalysed by UDP-3-O-[3-hydroxymyristoyl] N-acetylglucosamine deacetylase / 3-hydroxyacyl-[acyl-carrier-protein] dehydratase: HMPREF0669_00493.
(8) trans-Hex-2-enoyl-[acp] <=> Hexanoyl-[acp]. Hexanoyl-[acp] + NAD+ <=> trans-Hex-2-enoyl-[acp] + NADH + H+ (R04955, EC 1.3.1.9). Catalysed by enoyl-[acyl-carrier protein] reductase I: HMPREF0669_01720. Alternatively: Hexanoyl-[acp] + NADP+ <=> trans-Hex-2-enoyl-[acp] + NADPH + H+ (R04956, EC 1.3.1.10). Catalysed by enoyl-[acyl-carrier protein] reductase I: HMPREF0669_01720.
(9) Hexanoyl-[acp] + Malonyl-[acyl-carrier protein] <=> 3-Oxooctanoyl-[acp]. Hexanoyl-[acp] + Malonyl-[acyl-carrier protein] <=> 3-Oxooctanoyl-[acp] + CO2 + Acyl-carrier protein (R04957, EC 2.3.1.179). Catalysed by 3-oxoacyl-[acyl-carrier-protein] synthase II: HMPREF0669_00906.
(10) 3-Oxooctanoyl-[acp] <=> (3R)-3-Hydroxyoctanoyl-[acyl-carrier protein]. (3R)-3-Hydroxyoctanoyl-[acyl-carrier protein] + NADP+ <=> 3-Oxooctanoyl-[acp] + NADPH + H+ (R04536, EC 1.1.1.100). Catalysed by 3-oxoacyl-[acyl-carrier protein] reductase: HMPREF0669_00317.
(11) (3R)-3-Hydroxyoctanoyl-[acyl-carrier protein] <=> trans-Oct-2-enoyl-[acp]. (3R)-3-Hydroxyoctanoyl-[acyl-carrier protein] <=> trans-Oct-2-enoyl-[acp] + H2O (R04537, EC 4.2.1.59). Catalysed by UDP-3-O-[3-hydroxymyristoyl] N-acetylglucosamine deacetylase / 3-hydroxyacyl-[acyl-carrier-protein] dehydratase: HMPREF0669_00493.
(12) trans-Oct-2-enoyl-[acp] <=> Octanoyl-[acp]. Octanoyl-[acp] + NAD+ <=> trans-Oct-2-enoyl-[acp] + NADH + H+ (R04958, EC 1.3.1.9). Catalysed by enoyl-[acyl-carrier protein] reductase I: HMPREF0669_01720. Alternatively: Octanoyl-[acp] + NADP+ <=> trans-Oct-2-enoyl-[acp] + NADPH + H+ (R04959, EC 1.3.1.10). Catalysed by enoyl-[acyl-carrier protein] reductase I: HMPREF0669_01720.
(13) Octanoyl-[acp] + Malonyl-[acyl-carrier protein] <=> 3-Oxodecanoyl-[acp]. Octanoyl-[acp] + Malonyl-[acyl-carrier protein] <=> 3-Oxodecanoyl-[acp] + CO2 + Acyl-carrier protein (R04960, EC 2.3.1.179). Catalysed by 3-oxoacyl-[acyl-carrier-protein] synthase II: HMPREF0669_00906.
(14) 3-Oxodecanoyl-[acp] <=> (3R)-3-Hydroxydecanoyl-[acyl-carrier protein]. (3R)-3-Hydroxydecanoyl-[acyl-carrier protein] + NADP+ <=> 3-Oxodecanoyl-[acp] + NADPH (R04534, EC 1.1.1.100). Catalysed by 3-oxoacyl-[acyl-carrier protein] reductase: HMPREF0669_00317.
(15) (3R)-3-Hydroxydecanoyl-[acyl-carrier protein] <=> trans-Dec-2-enoyl-[acp]. (3R)-3-Hydroxydecanoyl-[acyl-carrier protein] <=> trans-Dec-2-enoyl-[acp] + H2O (R04535, EC 4.2.1.59). Catalysed by UDP-3-O-[3-hydroxymyristoyl] N-acetylglucosamine deacetylase / 3-hydroxyacyl-[acyl-carrier-protein] dehydratase: HMPREF0669_00493.
(16) trans-Dec-2-enoyl-[acp] <=> Decanoyl-[acp]. Decanoyl-[acp] + NAD+ <=> trans-Dec-2-enoyl-[acp] + NADH + H+ (R04961, EC 1.3.1.9). Catalysed by enoyl-[acyl-carrier protein] reductase I: HMPREF0669_01720. Alternatively: Decanoyl-[acp] + NADP+ <=> trans-Dec-2-enoyl-[acp] + NADPH + H+ (R04962, EC 1.3.1.10). Catalysed by enoyl-[acyl-carrier protein] reductase I: HMPREF0669_01720.
(17) Decanoyl-[acp] + Malonyl-[acyl-carrier protein] <=> 3-Oxododecanoyl-[acp]. Decanoyl-[acp] + Malonyl-[acyl-carrier protein] <=> 3-Oxododecanoyl-[acp] + CO2 + Acyl-carrier protein (R04963, EC 2.3.1.179). Catalysed by 3-oxoacyl-[acyl-carrier-protein] synthase II: HMPREF0669_00906.
(18) 3-Oxododecanoyl-[acp] <=> (3R)-3-Hydroxydodecanoyl-[acyl-carrier protein]. (3R)-3-Hydroxydodecanoyl-[acyl-carrier protein] + NADP+ <=> 3-Oxododecanoyl-[acp] + NADPH + H+ (R04964, EC 1.1.1.100). Catalysed by 3-oxoacyl-[acyl-carrier protein] reductase: HMPREF0669_00317.
(19) (3R)-3-Hydroxydodecanoyl-[acyl-carrier protein] <=> trans-Dodec-2-enoyl-[acp]. (3R)-3-Hydroxydodecanoyl-[acyl-carrier protein] <=> trans-Dodec-2-enoyl-[acp] + H2O (R04965, EC 4.2.1.59). Catalysed by UDP-3-O-[3-hydroxymyristoyl] N-acetylglucosamine deacetylase / 3-hydroxyacyl-[acyl-carrier-protein] dehydratase: HMPREF0669_00493.
(20) trans-Dodec-2-enoyl-[acp] <=> Dodecanoyl-[acyl-carrier protein]. Dodecanoyl-[acyl-carrier protein] + NAD+ <=> trans-Dodec-2-enoyl-[acp] + NADH + H+ (R04724, EC 1.3.1.9). Catalysed by enoyl-[acyl-carrier protein] reductase I: HMPREF0669_01720. Alternatively: Dodecanoyl-[acyl-carrier protein] + NADP+ <=> trans-Dodec-2-enoyl-[acp] + NADPH + H+ (R04725, EC 1.3.1.10). Catalysed by enoyl-[acyl-carrier protein] reductase I: HMPREF0669_01720.
(21) Dodecanoyl-[acyl-carrier protein] + Malonyl-[acyl-carrier protein] <=> 3-Oxotetradecanoyl-[acp]. Dodecanoyl-[acyl-carrier protein] + Malonyl-[acyl-carrier protein] <=> 3-Oxotetradecanoyl-[acp] + CO2 + Acyl-carrier protein (R04726, EC 2.3.1.179). Catalysed by 3-oxoacyl-[acyl-carrier-protein] synthase II: HMPREF0669_00906.
(22) 3-Oxotetradecanoyl-[acp] <=> (3R)-3-Hydroxytetradecanoyl-[acyl-carrier protein]. (3R)-3-Hydroxytetradecanoyl-[acyl-carrier protein] + NADP+ <=> 3-Oxotetradecanoyl-[acp] + NADPH + H+ (R04566, EC 1.1.1.100). Catalysed by 3-oxoacyl-[acyl-carrier protein] reductase: HMPREF0669_00317.
(23) (3R)-3-Hydroxytetradecanoyl-[acyl-carrier protein] <=> trans-Tetradec-2-enoyl-[acp]. (3R)-3-Hydroxytetradecanoyl-[acyl-carrier protein] <=> trans-Tetradec-2-enoyl-[acp] + H2O (R04568, EC 4.2.1.59). Catalysed by UDP-3-O-[3-hydroxymyristoyl] N-acetylglucosamine deacetylase / 3-hydroxyacyl-[acyl-carrier-protein] dehydratase: HMPREF0669_00493.
(24) trans-Tetradec-2-enoyl-[acp] <=> Tetradecanoyl-[acp]. Tetradecanoyl-[acp] + NAD+ <=> trans-Tetradec-2-enoyl-[acp] + NADH + H+ (R04966, EC 1.3.1.9). Catalysed by enoyl-[acyl-carrier protein] reductase I: HMPREF0669_01720. Alternatively: Tetradecanoyl-[acp] + NADP+ <=> trans-Tetradec-2-enoyl-[acp] + NADPH + H+ (R04967, EC 1.3.1.10). Catalysed by enoyl-[acyl-carrier protein] reductase I: HMPREF0669_01720.
(25) Tetradecanoyl-[acp] + Malonyl-[acyl-carrier protein] <=> 3-Oxohexadecanoyl-[acp]. Tetradecanoyl-[acp] + Malonyl-[acyl-carrier protein] <=> 3-Oxohexadecanoyl-[acp] + CO2 + Acyl-carrier protein (R04968, EC 2.3.1.179). Catalysed by 3-oxoacyl-[acyl-carrier-protein] synthase II: HMPREF0669_00906.
(26) 3-Oxohexadecanoyl-[acp] <=> (3R)-3-Hydroxypalmitoyl-[acyl-carrier protein]. (3R)-3-Hydroxypalmitoyl-[acyl-carrier protein] + NADP+ <=> 3-Oxohexadecanoyl-[acp] + NADPH + H+ (R04543, EC 1.1.1.100). Catalysed by 3-oxoacyl-[acyl-carrier protein] reductase: HMPREF0669_00317.
(27) (3R)-3-Hydroxypalmitoyl-[acyl-carrier protein] <=> trans-Hexadec-2-enoyl-[acp]. (3R)-3-Hydroxypalmitoyl-[acyl-carrier protein] <=> trans-Hexadec-2-enoyl-[acp] + H2O (R04544, EC 4.2.1.59). Catalysed by UDP-3-O-[3-hydroxymyristoyl] N-acetylglucosamine deacetylase / 3-hydroxyacyl-[acyl-carrier-protein] dehydratase: HMPREF0669_00493.
(28) trans-Hexadec-2-enoyl-[acp] <=> Hexadecanoyl-[acp]. Hexadecanoyl-[acp] + NAD+ <=> trans-Hexadec-2-enoyl-[acp] + NADH + H+ (R04969, EC 1.3.1.9). Catalysed by enoyl-[acyl-carrier protein] reductase I: HMPREF0669_01720. Alternatively: Hexadecanoyl-[acp] + NADP+ <=> trans-Hexadec-2-enoyl-[acp] + NADPH + H+ (R04970, EC 1.3.1.10). Catalysed by enoyl-[acyl-carrier protein] reductase I: HMPREF0669_01720.

Tetrahydrofolate biosynthesis, GTP => THF (module M00126, complete in this genome)
(1) GTP <=> Formamidopyrimidine nucleoside triphosphate. GTP + H2O <=> Formamidopyrimidine nucleoside triphosphate (R00428, EC 3.5.4.16). Catalysed by GTP cyclohydrolase IA: HMPREF0669_00043, HMPREF0669_00331.
(2) Formamidopyrimidine nucleoside triphosphate <=> 2,5-Diaminopyrimidine nucleoside triphosphate. Formamidopyrimidine nucleoside triphosphate + H2O <=> 2,5-Diaminopyrimidine nucleoside triphosphate + Formate (R05046, EC 3.5.4.16). Catalysed by GTP cyclohydrolase IA: HMPREF0669_00043, HMPREF0669_00331.
(3) 2,5-Diaminopyrimidine nucleoside triphosphate <=> 2,5-Diamino-6-(5'-triphosphoryl-3',4'-trihydroxy-2'-oxopentyl)-amino-4-oxopyrimidine (R05048, EC 3.5.4.16). Catalysed by GTP cyclohydrolase IA: HMPREF0669_00043, HMPREF0669_00331.
(4) 2,5-Diamino-6-(5'-triphosphoryl-3',4'-trihydroxy-2'-oxopentyl)-amino-4-oxopyrimidine <=> 7,8-Dihydroneopterin 3'-triphosphate. 7,8-Dihydroneopterin 3'-triphosphate + H2O <=> 2,5-Diamino-6-(5'-triphosphoryl-3',4'-trihydroxy-2'-oxopentyl)-amino-4-oxopyrimidine (R04639, EC 3.5.4.16). Catalysed by GTP cyclohydrolase IA: HMPREF0669_00043, HMPREF0669_00331.
(5) 7,8-Dihydroneopterin 3'-triphosphate <=> Dihydroneopterin phosphate. Reaction R04638. No gene is listed for this step.
(6) Dihydroneopterin phosphate <=> 7,8-Dihydroneopterin. Reaction R04621. No gene is listed for this step.
* Alternative to steps 5-6: 7,8-Dihydroneopterin 3'-triphosphate <=> 7,8-Dihydroneopterin. 7,8-Dihydroneopterin 3'-triphosphate + 3 H2O <=> 7,8-Dihydroneopterin + 3 Orthophosphate (R04620, EC 3.1.3.1). Catalysed by alkaline phosphatase: HMPREF0669_01077.
(7) 7,8-Dihydroneopterin <=> 6-(Hydroxymethyl)-7,8-dihydropterin. 7,8-Dihydroneopterin <=> Glycolaldehyde + 6-(Hydroxymethyl)-7,8-dihydropterin (R03504, EC 4.1.2.25). Catalysed by 7,8-dihydroneopterin aldolase/epimerase/oxygenase: HMPREF0669_01526.
(8) 6-(Hydroxymethyl)-7,8-dihydropterin <=> 6-Hydroxymethyl-7,8-dihydropterin diphosphate. ATP + 6-(Hydroxymethyl)-7,8-dihydropterin <=> AMP + 6-Hydroxymethyl-7,8-dihydropterin diphosphate (R03503, EC 2.7.6.3). Catalysed by 2-amino-4-hydroxy-6-hydroxymethyldihydropteridine diphosphokinase: HMPREF0669_00062.
(9) From the product of step 7: 6-(Hydroxymethyl)-7,8-dihydropterin <=> Dihydropteroate. 6-(Hydroxymethyl)-7,8-dihydropterin + 4-Aminobenzoate <=> Dihydropteroate + H2O (R03066, EC 2.5.1.15). Catalysed by dihydropteroate synthase: HMPREF0669_01042.
(10) From the product of step 8: 6-Hydroxymethyl-7,8-dihydropterin diphosphate <=> Dihydropteroate. 6-Hydroxymethyl-7,8-dihydropterin diphosphate + 4-Aminobenzoate <=> Diphosphate + Dihydropteroate (R03067, EC 2.5.1.15). Catalysed by dihydropteroate synthase: HMPREF0669_01042.
(11) Dihydropteroate <=> Dihydrofolate. ATP + Dihydropteroate + L-Glutamate <=> ADP + Orthophosphate + Dihydrofolate (R02237, EC 6.3.2.12, 6.3.2.17). Catalysed by dihydrofolate synthase / folylpolyglutamate synthase: HMPREF0669_01672.
(12) Dihydrofolate <=> Tetrahydrofolate. Tetrahydrofolate + NAD+ <=> Dihydrofolate + NADH + H+ (R00936, EC 1.5.1.3). Catalysed by dihydrofolate reductase: HMPREF0669_01881. Alternatively: Tetrahydrofolate + NADP+ <=> Dihydrofolate + NADPH + H+ (R00939, EC 1.5.1.3). Catalysed by dihydrofolate reductase: HMPREF0669_01881.

PreQ1 biosynthesis, GTP => 7-Aminomethyl-7-deazaguanine (module M00988, complete in this genome)
(1) GTP <=> Formamidopyrimidine nucleoside triphosphate. Reaction R00428 (HMPREF0669_00043, HMPREF0669_00331), as in step 1 of module M00126.
(2) Formamidopyrimidine nucleoside triphosphate <=> 2,5-Diaminopyrimidine nucleoside triphosphate. Reaction R05046 (HMPREF0669_00043, HMPREF0669_00331), as in step 2 of module M00126.
(3) 2,5-Diaminopyrimidine nucleoside triphosphate <=> 2,5-Diamino-6-(5'-triphosphoryl-3',4'-trihydroxy-2'-oxopentyl)-amino-4-oxopyrimidine. Reaction R05048 (HMPREF0669_00043, HMPREF0669_00331), as in step 3 of module M00126.
(4) 2,5-Diamino-6-(5'-triphosphoryl-3',4'-trihydroxy-2'-oxopentyl)-amino-4-oxopyrimidine <=> 7,8-Dihydroneopterin 3'-triphosphate. Reaction R04639 (HMPREF0669_00043, HMPREF0669_00331), as in step 4 of module M00126.
(5) 7,8-Dihydroneopterin 3'-triphosphate <=> 6-Carboxy-5,6,7,8-tetrahydropterin. 7,8-Dihydroneopterin 3'-triphosphate + H2O <=> 6-Carboxy-5,6,7,8-tetrahydropterin + Acetaldehyde + Triphosphate (R09959, EC 4.1.2.50). Catalysed by 6-pyruvoyltetrahydropterin/6-carboxytetrahydropterin synthase: HMPREF0669_00333.
(6) 6-Carboxy-5,6,7,8-tetrahydropterin <=> 7-Carboxy-7-carbaguanine. 6-Carboxy-5,6,7,8-tetrahydropterin <=> 7-Carboxy-7-carbaguanine + Ammonia (R10002, EC 4.3.99.3). Catalysed by 7-carboxy-7-deazaguanine synthase: HMPREF0669_00332.
(7) 7-Carboxy-7-carbaguanine <=> 7-Cyano-7-carbaguanine. 2 ATP + Ammonia + 7-Carboxy-7-carbaguanine <=> 2 AMP + 2 Diphosphate + 7-Cyano-7-carbaguanine (R09978, EC 6.3.4.20). Catalysed by 7-cyano-7-deazaguanine synthase: HMPREF0669_00302.
(8) 7-Cyano-7-carbaguanine <=> 7-Aminomethyl-7-carbaguanine. 7-Aminomethyl-7-carbaguanine + 2 NADP+ <=> 7-Cyano-7-carbaguanine + 2 NADPH + 2 H+ (R07605, EC 1.7.1.13). Catalysed by 7-cyano-7-deazaguanine reductase: HMPREF0669_00126.

De novo pyrimidine biosynthesis, glutamine (+ PRPP) => UMP (module M00051, complete in this genome)
(1) L-Glutamine <=> Carbamoyl phosphate. 2 ATP + L-Glutamine + HCO3- + H2O <=> 2 ADP + Orthophosphate + L-Glutamate + Carbamoyl phosphate (R00575, EC 6.3.5.5). Catalysed by carbamoyl-phosphate synthase large subunit: HMPREF0669_01569; carbamoyl-phosphate synthase small subunit: HMPREF0669_01570.
(2) Carbamoyl phosphate <=> N-Carbamoyl-L-aspartate. Carbamoyl phosphate + L-Aspartate <=> Orthophosphate + N-Carbamoyl-L-aspartate (R01397, EC 2.1.3.2). Catalysed by aspartate carbamoyltransferase catalytic subunit: HMPREF0669_01678; aspartate carbamoyltransferase regulatory subunit: HMPREF0669_01679.
(3) N-Carbamoyl-L-aspartate <=> (S)-Dihydroorotate. (S)-Dihydroorotate + H2O <=> N-Carbamoyl-L-aspartate (R01993, EC 3.5.2.3). Catalysed by dihydroorotase: HMPREF0669_00143.
(4) (S)-Dihydroorotate <=> Orotate. (S)-Dihydroorotate + NAD+ <=> Orotate + H+ + NADH (R01869, EC 1.3.1.14). Catalysed by dihydroorotate dehydrogenase electron transfer subunit: HMPREF0669_00386; dihydroorotate dehydrogenase (NAD+) catalytic subunit: HMPREF0669_00387.
(5) Orotate + 5-Phospho-alpha-D-ribose 1-diphosphate <=> Orotidine 5'-phosphate. Orotidine 5'-phosphate + Diphosphate <=> Orotate + 5-Phospho-alpha-D-ribose 1-diphosphate (R01870, EC 2.4.2.10). Catalysed by orotate phosphoribosyltransferase: HMPREF0669_01396.
(6) Orotidine 5'-phosphate <=> UMP. Orotidine 5'-phosphate <=> UMP + CO2 (R00965, EC 4.1.1.23). Catalysed by orotidine-5'-phosphate decarboxylase: HMPREF0669_00496.

Coenzyme A biosynthesis, pantothenate => CoA (module M00120, complete in this genome)
(1) Pantothenate <=> D-4'-Phosphopantothenate. ATP + Pantothenate <=> ADP + D-4'-Phosphopantothenate (R03018, EC 2.7.1.33). Catalysed by type II pantothenate kinase: HMPREF0669_01636.
(2) D-4'-Phosphopantothenate <=> (R)-4'-Phosphopantothenoyl-L-cysteine. CTP + D-4'-Phosphopantothenate + L-Cysteine <=> CMP + Diphosphate + (R)-4'-Phosphopantothenoyl-L-cysteine (R04231, EC 6.3.2.5). Catalysed by phosphopantothenoylcysteine decarboxylase / phosphopantothenate---cysteine ligase: HMPREF0669_00840.
(3) (R)-4'-Phosphopantothenoyl-L-cysteine <=> Pantetheine 4'-phosphate. (R)-4'-Phosphopantothenoyl-L-cysteine <=> Pantetheine 4'-phosphate + CO2 (R03269, EC 4.1.1.36). Catalysed by phosphopantothenoylcysteine decarboxylase / phosphopantothenate---cysteine ligase: HMPREF0669_00840.
(4) Pantetheine 4'-phosphate <=> Dephospho-CoA. ATP + Pantetheine 4'-phosphate <=> Diphosphate + Dephospho-CoA (R03035, EC 2.7.7.3). Catalysed by pantetheine-phosphate adenylyltransferase: HMPREF0669_00792.
(5) Dephospho-CoA <=> CoA. ATP + Dephospho-CoA <=> ADP + CoA (R00130, EC 2.7.1.24). Catalysed by dephospho-CoA kinase: HMPREF0669_00120.

CMP-KDO biosynthesis, ribulose-5P => CMP-KDO (module M00063, complete in this genome)
(1) D-Ribulose 5-phosphate <=> D-Arabinose 5-phosphate. D-Arabinose 5-phosphate <=> D-Ribulose 5-phosphate (R01530, EC 5.3.1.13). Catalysed by arabinose-5-phosphate isomerase: HMPREF0669_00438.
(2) D-Arabinose 5-phosphate <=> 3-Deoxy-D-manno-octulosonate 8-phosphate. 3-Deoxy-D-manno-octulosonate 8-phosphate + Orthophosphate <=> Phosphoenolpyruvate + D-Arabinose 5-phosphate + H2O (R03254, EC 2.5.1.55). Catalysed by 2-dehydro-3-deoxyphosphooctonate aldolase (KDO 8-P synthase): HMPREF0669_00437.
(3) 3-Deoxy-D-manno-octulosonate 8-phosphate <=> 3-Deoxy-D-manno-octulosonate. 3-Deoxy-D-manno-octulosonate 8-phosphate + H2O <=> 3-Deoxy-D-manno-octulosonate + Orthophosphate (R03350, EC 3.1.3.45). Catalysed by 3-deoxy-D-manno-octulosonate 8-phosphate phosphatase (KDO 8-P phosphatase): HMPREF0669_00482.
(4) 3-Deoxy-D-manno-octulosonate <=> CMP-3-deoxy-D-manno-octulosonate. CTP + 3-Deoxy-D-manno-octulosonate <=> Diphosphate + CMP-3-deoxy-D-manno-octulosonate (R03351, EC 2.7.7.38). Catalysed by 3-deoxy-manno-octulosonate cytidylyltransferase (CMP-KDO synthetase): HMPREF0669_00591.

dTDP-L-Rha biosynthesis, Glc-1P => dTDP-L-Rha (module M00793, complete in this genome)
(1) D-Glucose 1-phosphate <=> dTDP-glucose. dTTP + D-Glucose 1-phosphate <=> Diphosphate + dTDP-glucose (R02328, EC 2.7.7.24). Catalysed by glucose-1-phosphate thymidylyltransferase: HMPREF0669_01908.
(2) dTDP-glucose <=> dTDP-4-oxo-6-deoxy-D-glucose. dTDP-glucose <=> dTDP-4-oxo-6-deoxy-D-glucose + H2O (R06513, EC 4.2.1.46). Catalysed by dTDP-glucose 4,6-dehydratase: HMPREF0669_00449.
(3) dTDP-4-oxo-6-deoxy-D-glucose <=> dTDP-4-dehydro-beta-L-rhamnose (R06514, EC 5.1.3.13). Catalysed by dTDP-4-dehydrorhamnose 3,5-epimerase: HMPREF0669_00521.
(4) dTDP-4-dehydro-beta-L-rhamnose <=> dTDP-L-rhamnose. dTDP-L-rhamnose + NADP+ <=> dTDP-4-dehydro-beta-L-rhamnose + NADPH + H+ (R02777, EC 1.1.1.133). Catalysed by dTDP-4-dehydrorhamnose reductase: HMPREF0669_01612.

Phosphatidylethanolamine (PE) biosynthesis, PA => PS => PE (module M00093, complete in this genome)
(1) Phosphatidate <=> CDP-diacylglycerol. CTP + Phosphatidate <=> Diphosphate + CDP-diacylglycerol (R01799, EC 2.7.7.41). Catalysed by phosphatidate cytidylyltransferase: HMPREF0669_01234.
(2) CDP-diacylglycerol <=> Phosphatidylserine. CDP-diacylglycerol + L-Serine <=> CMP + Phosphatidylserine (R01800, EC 2.7.8.8). Catalysed by CDP-diacylglycerol---serine O-phosphatidyltransferase: HMPREF0669_01146.
(3) Phosphatidylserine <=> Phosphatidylethanolamine. Phosphatidylserine <=> Phosphatidylethanolamine + CO2 (R02055, EC 4.1.1.65). Catalysed by phosphatidylserine decarboxylase: HMPREF0669_01145.

GDP-Man biosynthesis, Fru-6P => GDP-Man (module M01000, complete in this genome)
(1) D-Fructose 6-phosphate <=> D-Mannose 6-phosphate. D-Mannose 6-phosphate <=> D-Fructose 6-phosphate (R00772, EC 5.3.1.8). Catalysed by mannose-6-phosphate isomerase: HMPREF0669_01751.
(2) D-Mannose 6-phosphate <=> D-Mannose 1-phosphate (R01818, EC 5.4.2.8). Catalysed by phosphomannomutase: HMPREF0669_01260.
(3) D-Mannose 1-phosphate <=> GDP-mannose. GTP + D-Mannose 1-phosphate <=> Diphosphate + GDP-mannose (R00885, EC 2.7.7.13). Catalysed by mannose-1-phosphate guanylyltransferase: HMPREF0669_00518, HMPREF0669_00757.

Phosphate acetyltransferase-acetate kinase pathway, acetyl-CoA => acetate (module M00579, complete in this genome)
(1) Acetyl-CoA <=> Acetyl phosphate. Acetyl-CoA + Orthophosphate <=> CoA + Acetyl phosphate (R00230, EC 2.3.1.8). Catalysed by phosphate acetyltransferase: HMPREF0669_01038.
(2) Acetyl phosphate <=> Acetate. ATP + Acetate <=> ADP + Acetyl phosphate (R00315, EC 2.7.2.1). Catalysed by acetate kinase: HMPREF0669_01037.

CAM (Crassulacean acid metabolism), light (module M00169, complete in this genome)
(1) (S)-Malate <=> Pyruvate + CO2. (S)-Malate + NADP+ <=> Pyruvate + CO2 + NADPH + H+ (R00216, EC 1.1.1.40). Catalysed by malate dehydrogenase (oxaloacetate-decarboxylating)(NADP+): HMPREF0669_00602.
(2) Pyruvate <=> Phosphoenolpyruvate. ATP + Pyruvate + Orthophosphate <=> AMP + Phosphoenolpyruvate + Diphosphate (R00206, EC 2.7.9.1). Catalysed by pyruvate, orthophosphate dikinase: HMPREF0669_00467.

GDP-L-Fuc biosynthesis, GDP-Man => GDP-L-Fuc (module M01016, complete in this genome)
(1) GDP-mannose <=> GDP-4-dehydro-6-deoxy-D-mannose. GDP-mannose <=> GDP-4-dehydro-6-deoxy-D-mannose + H2O (R00888, EC 4.2.1.47). Catalysed by GDPmannose 4,6-dehydratase: HMPREF0669_00517.
(2) GDP-4-dehydro-6-deoxy-D-mannose <=> GDP-L-fucose. GDP-L-fucose + NADP+ <=> GDP-4-dehydro-6-deoxy-D-mannose + NADPH + H+ (R05692, EC 1.1.1.271). Catalysed by GDP-L-fucose synthase: HMPREF0669_00516.

UDP-Galf biosynthesis, UDP-Glc => UDP-Galf (module M01004, complete in this genome)
(1) UDP-glucose <=> UDP-alpha-D-galactose (R00291, EC 5.1.3.2). Catalysed by UDP-glucose 4-epimerase: HMPREF0669_00309.
(2) UDP-alpha-D-galactose <=> UDP-alpha-D-galactofuranose (R00505, EC 5.4.99.9). Catalysed by UDP-galactopyranose mutase: HMPREF0669_00253.

De novo purine biosynthesis, PRPP + glutamine => IMP (module M00048, partly present)
(1) 5-Phospho-alpha-D-ribose 1-diphosphate + L-Glutamine <=> 5-Phosphoribosylamine. 5-Phosphoribosylamine + Diphosphate + L-Glutamate <=> L-Glutamine + 5-Phospho-alpha-D-ribose 1-diphosphate + H2O (R01072, EC 2.4.2.14). Catalysed by amidophosphoribosyltransferase: HMPREF0669_01571.
(2) 5-Phosphoribosylamine <=> 5'-Phosphoribosylglycinamide. ATP + 5-Phosphoribosylamine + Glycine <=> ADP + Orthophosphate + 5'-Phosphoribosylglycinamide (R04144, EC 6.3.4.13). Catalysed by phosphoribosylamine---glycine ligase: HMPREF0669_01663.
(3) 5'-Phosphoribosylglycinamide <=> 5'-Phosphoribosyl-N-formylglycinamide. Formate + ATP + 5'-Phosphoribosylglycinamide <=> ADP + Orthophosphate + 5'-Phosphoribosyl-N-formylglycinamide (R06974, EC 6.3.1.21). Catalysed by phosphoribosylglycinamide formyltransferase 2: HMPREF0669_00448.
(4) 5'-Phosphoribosyl-N-formylglycinamide <=> 2-(Formamido)-N1-(5'-phosphoribosyl)acetamidine. ATP + 5'-Phosphoribosyl-N-formylglycinamide + L-Glutamine + H2O <=> ADP + Orthophosphate + 2-(Formamido)-N1-(5'-phosphoribosyl)acetamidine + L-Glutamate (R04463, EC 6.3.5.3). Catalysed by phosphoribosylformylglycinamidine synthase: HMPREF0669_00622.
(5) 2-(Formamido)-N1-(5'-phosphoribosyl)acetamidine <=> Aminoimidazole ribotide. ATP + 2-(Formamido)-N1-(5'-phosphoribosyl)acetamidine <=> ADP + Orthophosphate + Aminoimidazole ribotide (R04208, EC 6.3.3.1). Catalysed by phosphoribosylformylglycinamidine cyclo-ligase: HMPREF0669_00498.
(6) Aminoimidazole ribotide <=> 5-Carboxyamino-1-(5-phospho-D-ribosyl)imidazole. Reaction R07404. No gene is listed for this step.
(7) 5-Carboxyamino-1-(5-phospho-D-ribosyl)imidazole <=> 1-(5-Phospho-D-ribosyl)-5-amino-4-imidazolecarboxylate (R07405, EC 5.4.99.18). Catalysed by 5-(carboxyamino)imidazole ribonucleotide mutase: HMPREF0669_00609.
(8) 1-(5-Phospho-D-ribosyl)-5-amino-4-imidazolecarboxylate <=> 1-(5'-Phosphoribosyl)-5-amino-4-(N-succinocarboxamide)-imidazole. ATP + 1-(5-Phospho-D-ribosyl)-5-amino-4-imidazolecarboxylate + L-Aspartate <=> ADP + Orthophosphate + 1-(5'-Phosphoribosyl)-5-amino-4-(N-succinocarboxamide)-imidazole (R04591, EC 6.3.2.6). Catalysed by phosphoribosylaminoimidazole-succinocarboxamide synthase: HMPREF0669_00501.
(9) 1-(5'-Phosphoribosyl)-5-amino-4-(N-succinocarboxamide)-imidazole <=> 1-(5'-Phosphoribosyl)-5-amino-4-imidazolecarboxamide. 1-(5'-Phosphoribosyl)-5-amino-4-(N-succinocarboxamide)-imidazole <=> Fumarate + 1-(5'-Phosphoribosyl)-5-amino-4-imidazolecarboxamide (R04559, EC 4.3.2.2). Catalysed by adenylosuccinate lyase: HMPREF0669_01849.
(10) 1-(5'-Phosphoribosyl)-5-amino-4-imidazolecarboxamide <=> 1-(5'-Phosphoribosyl)-5-formamido-4-imidazolecarboxamide. 10-Formyltetrahydrofolate + 1-(5'-Phosphoribosyl)-5-amino-4-imidazolecarboxamide <=> Tetrahydrofolate + 1-(5'-Phosphoribosyl)-5-formamido-4-imidazolecarboxamide (R04560, EC 2.1.2.3). Catalysed by phosphoribosylaminoimidazolecarboxamide formyltransferase / IMP cyclohydrolase: HMPREF0669_01102.
(11) 1-(5'-Phosphoribosyl)-5-formamido-4-imidazolecarboxamide <=> IMP. IMP + H2O <=> 1-(5'-Phosphoribosyl)-5-formamido-4-imidazolecarboxamide (R01127, EC 3.5.4.10). Catalysed by phosphoribosylaminoimidazolecarboxamide formyltransferase / IMP cyclohydrolase: HMPREF0669_01102.

KDO2-lipid A biosynthesis, Raetz pathway, LpxL-LpxM type (module M00060, partly present)
(1) UDP-N-acetyl-alpha-D-glucosamine <=> UDP-3-O-(3-hydroxytetradecanoyl)-N-acetylglucosamine. (3R)-3-Hydroxytetradecanoyl-[acyl-carrier protein] + UDP-N-acetyl-alpha-D-glucosamine <=> Acyl-carrier protein + UDP-3-O-(3-hydroxytetradecanoyl)-N-acetylglucosamine (R04567, EC 2.3.1.129). Catalysed by UDP-N-acetylglucosamine acyltransferase: HMPREF0669_00492.
(2) UDP-3-O-(3-hydroxytetradecanoyl)-N-acetylglucosamine <=> UDP-3-O-(3-hydroxytetradecanoyl)-D-glucosamine. UDP-3-O-(3-hydroxytetradecanoyl)-N-acetylglucosamine + H2O <=> UDP-3-O-(3-hydroxytetradecanoyl)-D-glucosamine + Acetate (R04587, EC 3.5.1.108). Catalysed by UDP-3-O-[3-hydroxymyristoyl] N-acetylglucosamine deacetylase / 3-hydroxyacyl-[acyl-carrier-protein] dehydratase: HMPREF0669_00493.
(3) UDP-3-O-(3-hydroxytetradecanoyl)-D-glucosamine <=> UDP-2,3-bis(3-hydroxytetradecanoyl)glucosamine. UDP-3-O-(3-hydroxytetradecanoyl)-D-glucosamine + (3R)-3-Hydroxytetradecanoyl-[acyl-carrier protein] <=> UDP-2,3-bis(3-hydroxytetradecanoyl)glucosamine + Acyl-carrier protein (R04550, EC 2.3.1.191). Catalysed by UDP-3-O-[3-hydroxymyristoyl] glucosamine N-acyltransferase: HMPREF0669_00494.
(4) UDP-2,3-bis(3-hydroxytetradecanoyl)glucosamine <=> Lipid X. UDP-2,3-bis(3-hydroxytetradecanoyl)glucosamine + H2O <=> UMP + Lipid X (R04549, EC 3.6.1.54). Catalysed by UDP-2,3-diacylglucosamine hydrolase: HMPREF0669_01443.
(5) UDP-2,3-bis(3-hydroxytetradecanoyl)glucosamine + Lipid X <=> Lipid A disaccharide. UDP-2,3-bis(3-hydroxytetradecanoyl)glucosamine + Lipid X <=> UDP + Lipid A disaccharide (R04606, EC 2.4.1.182). Catalysed by lipid-A-disaccharide synthase: HMPREF0669_01226.
(6) Lipid A disaccharide <=> 2,3,2'3'-Tetrakis(3-hydroxytetradecanoyl)-D-glucosaminyl-1,6-beta-D-glucosamine 1,4'-bisphosphate. ATP + Lipid A disaccharide <=> ADP + 2,3,2'3'-Tetrakis(3-hydroxytetradecanoyl)-D-glucosaminyl-1,6-beta-D-glucosamine 1,4'-bisphosphate (R04657, EC 2.7.1.130). Catalysed by tetraacyldisaccharide 4'-kinase: HMPREF0669_01604.
(7) 2,3,2'3'-Tetrakis(3-hydroxytetradecanoyl)-D-glucosaminyl-1,6-beta-D-glucosamine 1,4'-bisphosphate <=> 3-Deoxy-D-manno-octulosonyl-lipid IV(A). 2,3,2'3'-Tetrakis(3-hydroxytetradecanoyl)-D-glucosaminyl-1,6-beta-D-glucosamine 1,4'-bisphosphate + CMP-3-deoxy-D-manno-octulosonate <=> 3-Deoxy-D-manno-octulosonyl-lipid IV(A) + CMP (R04658, EC 2.4.99.12). Catalysed by 3-deoxy-D-manno-octulosonic-acid transferase: HMPREF0669_01435.
(8) 3-Deoxy-D-manno-octulosonyl-lipid IV(A) <=> KDO2-lipid IVA. 3-Deoxy-D-manno-octulosonyl-lipid IV(A) + CMP-3-deoxy-D-manno-octulosonate <=> KDO2-lipid IVA + CMP (R05074, EC 2.4.99.13). Catalysed by 3-deoxy-D-manno-octulosonic-acid transferase: HMPREF0669_01435.
(9) KDO2-lipid IVA <=> Lauroyl-KDO2-lipid IV(A). Dodecanoyl-[acyl-carrier protein] + KDO2-lipid IVA <=> Lauroyl-KDO2-lipid IV(A) + Acyl-carrier protein (R05146, EC 2.3.1.241). Catalysed by Kdo2-lipid IVA lauroyltransferase/acyltransferase: HMPREF0669_00911.
(10) Lauroyl-KDO2-lipid IV(A) <=> KDO2-lipid A. Reaction R05075. No gene is listed for this step.

Glycolysis (Embden-Meyerhof pathway), glucose => pyruvate (module M00001, partly present)
(1) alpha-D-Glucose <=> alpha-D-Glucose 6-phosphate. ATP + alpha-D-Glucose <=> ADP + alpha-D-Glucose 6-phosphate (R01786, EC 2.7.1.2). Catalysed by glucokinase: HMPREF0669_01079, HMPREF0669_01615.
(2) alpha-D-Glucose 6-phosphate <=> D-Fructose 6-phosphate (R13199, EC 5.3.1.9). Catalysed by glucose-6-phosphate isomerase: HMPREF0669_00130.
(3) D-Fructose 6-phosphate <=> D-Fructose 1,6-bisphosphate. ATP + D-Fructose 6-phosphate <=> ADP + D-Fructose 1,6-bisphosphate (R00756, EC 2.7.1.11). Catalysed by 6-phosphofructokinase 1: HMPREF0669_00277.
(4) D-Fructose 1,6-bisphosphate <=> Glycerone phosphate + D-Glyceraldehyde 3-phosphate (R01068, EC 4.1.2.13). Catalysed by fructose-bisphosphate aldolase, class II: HMPREF0669_01092.
(5) Glycerone phosphate <=> D-Glyceraldehyde 3-phosphate. Reaction R01015. No gene is listed for this step.
(6) D-Glyceraldehyde 3-phosphate <=> 3-Phospho-D-glyceroyl phosphate. D-Glyceraldehyde 3-phosphate + Orthophosphate + NAD+ <=> 3-Phospho-D-glyceroyl phosphate + NADH + H+ (R01061, EC 1.2.1.12). Catalysed by glyceraldehyde 3-phosphate dehydrogenase (phosphorylating): HMPREF0669_00383.
(7) 3-Phospho-D-glyceroyl phosphate <=> 3-Phospho-D-glycerate. ATP + 3-Phospho-D-glycerate <=> ADP + 3-Phospho-D-glyceroyl phosphate (R01512, EC 2.7.2.3). Catalysed by phosphoglycerate kinase: HMPREF0669_00301.
(8) 3-Phospho-D-glycerate <=> 2-Phospho-D-glycerate. 2-Phospho-D-glycerate <=> 3-Phospho-D-glycerate (R01518, EC 5.4.2.11). Catalysed by 2,3-bisphosphoglycerate-dependent phosphoglycerate mutase: HMPREF0669_01072.
(9) 2-Phospho-D-glycerate <=> Phosphoenolpyruvate. 2-Phospho-D-glycerate <=> Phosphoenolpyruvate + H2O (R00658, EC 4.2.1.11). Catalysed by enolase 1/2/3: HMPREF0669_00833.
(10) Phosphoenolpyruvate <=> Pyruvate. ATP + Pyruvate <=> ADP + Phosphoenolpyruvate (R00200, EC 2.7.1.40). Catalysed by pyruvate kinase: HMPREF0669_00073.

Reductive pentose phosphate cycle (Calvin cycle) (module M00165, partly present)
(1) CO2 + D-Ribulose 1,5-bisphosphate <=> 3-Phospho-D-glycerate. Reaction R00024. No gene is listed for this step.
(2) 3-Phospho-D-glycerate <=> 3-Phospho-D-glyceroyl phosphate. Reaction R01512 (HMPREF0669_00301), as in step 7 of module M00001.
(3) 3-Phospho-D-glyceroyl phosphate <=> D-Glyceraldehyde 3-phosphate. Reaction R01061 (HMPREF0669_00383), as in step 6 of module M00001.
(4) D-Glyceraldehyde 3-phosphate <=> Glycerone phosphate. Reaction R01015. No gene is listed for this step.
(5) D-Glyceraldehyde 3-phosphate + Glycerone phosphate <=> D-Fructose 1,6-bisphosphate. Reaction R01068 (HMPREF0669_01092), as in step 4 of module M00001.
(6) D-Fructose 1,6-bisphosphate <=> D-Fructose 6-phosphate. D-Fructose 1,6-bisphosphate + H2O <=> D-Fructose 6-phosphate + Orthophosphate (R00762, EC 3.1.3.11). Catalysed by fructose-1,6-bisphosphatase III: HMPREF0669_00240.
